One subsystem of Path2Models BMID000000142330, a genome-scale metabolic model of Bacillus thuringiensis MC28: 14 reactions and 18 genes.
The model assigns no subsystems; reactions are grouped by the KEGG pathway of their KEGG reaction, so a group may be only a fragment of its pathway. Arrows are two-way because the pipeline did not curate directions.

reaction | equation | compartment | EC | gene rule | PMID
UDP-N-acetylmuramoyl-L-alanyl-D-glutamyl-meso-2,6-diaminoheptanedioate:D-alanyl-D-alanine ligase(ADP-forming) | H(+) + UDP-N-acetylmuramoyl-L-alanyl-D-glutamyl-6-carboxy-L-lysyl-D-alanyl-D-alanine + ADP + phosphate ⇌ UDP-N-acetylmuramoyl-L-alanyl-D-gamma-glutamyl-meso-2,6-diaminoheptanedioate(4-) + ATP + D-alanyl-D-alanine | intracellular | 6.3.2.10, 6.3.2.15 | MC28_4935 | -
D-alanine:D-alanine ligase (ADP-forming) | H(+) + D-alanyl-D-alanine + ADP + phosphate ⇌ 2 D-alanine zwitterion + ATP | intracellular | 6.3.2.4 | MC28_1808 or MC28_4934 | -
UDP-N-acetylmuramoyl-L-alanyl-D-glutamyl-L-lysine:alanyl-D-alanine ligase (ADP-forming) | H(+) + ADP + UDP-N-acetyl-alpha-D-muramoyl-L-alanyl-gamma-D-glutamyl-L-lysyl-D-alanyl-D-alanine + phosphate ⇌ ATP + D-alanyl-D-alanine + UDP-N-acetylmuramoyl-L-alanyl-D-gamma-glutamyl-L-lysine(3-) | intracellular | 6.3.2.10 | MC28_4935 | -
UDP-N-acetylmuramoyl-L-alanyl-D-glutamate:(L)-meso-2,6-diaminoheptanedioate gamma-ligase (ADP-forming) | H(+) + UDP-N-acetylmuramoyl-L-alanyl-D-gamma-glutamyl-meso-2,6-diaminoheptanedioate(4-) + ADP + phosphate ⇌ ATP + meso-2,6-diaminopimelic acid dizwitterion + UDP-N-acetylmuramoyl-L-alanyl-D-glutamate(4-) | intracellular | 6.3.2.13 | MC28_3136 | -
UDP-N-acetylmuramoyl-L-alanine:D-glutamate ligase(ADP-forming) | H(+) + ADP + phosphate + UDP-N-acetylmuramoyl-L-alanyl-D-glutamate(4-) ⇌ UDP-N-acetylmuramoyl-L-alaninate(3-) + ATP + D-glutamate | intracellular | 6.3.2.9 | MC28_3134 | -
UDP-N-acetylmuramate:L-alanine ligase (ADP-forming) | H(+) + UDP-N-acetylmuramoyl-L-alaninate(3-) + ADP + phosphate ⇌ ATP + L-alanine zwitterion + UDP-N-acetyl-alpha-D-muramate | intracellular | 6.3.2.8 | MC28_3967 | -
UDP-N-acetylmuramate:NADP+ oxidoreductase | H(+) + NADH(2-) + UDP-N-acetyl-3-O-(1-carboxylatovinyl)-alpha-D-glucosamine ⇌ UDP-N-acetyl-alpha-D-muramate + NAD(+) | intracellular | 1.1.1.158 | MC28_3131 or MC28_4333 | -
UDP-N-acetylmuramate:NADP+ oxidoreductase | H(+) + UDP-N-acetyl-3-O-(1-carboxylatovinyl)-alpha-D-glucosamine + NADPH ⇌ NADP(+) + UDP-N-acetyl-alpha-D-muramate | intracellular | 1.1.1.158 | MC28_3131 or MC28_4333 | -
undecaprenyl-diphosphate phosphohydrolase | H2O + Undecaprenyl diphosphate ⇌ H(+) + ditrans,octacis-undecaprenyl phosphate + phosphate | intracellular | 3.6.1.27 | MC28_0620 or MC28_1903 or MC28_4985 or MC28_5407 | -
UDPMurAc(oyl-L-Ala-D-gamma-Glu-L-Lys-D-Ala-D-Ala):undecaprenyl-phosphate phospho-N-acetylmuramoyl-pentapeptide-transferase | undecaprenyldiphosphonato-N-acetylmuramoyl-L-alanyl-D-gamma-glutamyl-L-lysyl-D-alanyl-D-alanine + UMP(2-) ⇌ UDP-N-acetyl-alpha-D-muramoyl-L-alanyl-gamma-D-glutamyl-L-lysyl-D-alanyl-D-alanine + ditrans,octacis-undecaprenyl phosphate | intracellular | 2.7.8.13 | MC28_3135 | -
UDP-N-acetylmuramoyl-L-alanyl-gamma-D-glutamyl-meso-2,6-diaminopimeloyl-D-alanyl-D-alanine:undecaprenyl-phosphate phospho-N-acetylmuramoyl-pentapeptide-transferase | UDP-N-acetylmuramoyl-L-alanyl-D-glutamyl-6-carboxy-L-lysyl-D-alanyl-D-alanine + ditrans,octacis-undecaprenyl phosphate ⇌ N-acetylmuramoyl-L-alanyl-D-glutamyl-meso-2,6-diaminopimelyl-D-alanyl-D-alanine-diphosphoundecaprenol + UMP(2-) | intracellular | 2.7.8.13 | MC28_3135 | -
UDP-N-acetyl-D-glucosamine:undecaprenyl-diphospho-N-acetylmuramoyl-L-alanyl-gamma-D-glutamyl-meso-2,6-diaminopimeloyl-D-alanyl-D-alanine 4-beta-N-acetylglucosaminlytransferase | H(+) + N-acetylmuramoyl-L-alanyl-D-glutamyl-meso-2,6-diaminopimelyl-D-alanyl-D-alanine-diphosphoundecaprenyl-N-acetylglucosamine + UDP ⇌ N-acetylmuramoyl-L-alanyl-D-glutamyl-meso-2,6-diaminopimelyl-D-alanyl-D-alanine-diphosphoundecaprenol + UDP-N-acetyl-alpha-D-glucosamine(2-) | intracellular | 2.4.1.227 | MC28_2916 or MC28_3132 or MC28_3545 | -
Phosphoenolpyruvate:UDP-N-acetyl-D-glucosamine 1-carboxyvinyl-transferase | UDP-N-acetyl-alpha-D-glucosamine(2-) + phosphoenolpyruvate ⇌ UDP-N-acetyl-3-O-(1-carboxylatovinyl)-alpha-D-glucosamine + phosphate | intracellular | 2.5.1.7 | MC28_4524 or MC28_4570 | -
UDP-N-acetyl-D-glucosamine:N-acetyl-alpha-D-muramyl(oyl-L-Ala-gamma-D-Glu-L-Lys-D-Ala-D-Ala)-diphosphoundecaprenol 4-beta-N-acetylglucosaminlytransferase | H(+) + undecaprenyldiphosphonato-N-acetyl-(N-acetylglucosaminyl)muramoyl-L-alanyl-gamma-D-glutamyl-L-lysyl-D-alanyl-D-alanine + UDP ⇌ undecaprenyldiphosphonato-N-acetylmuramoyl-L-alanyl-D-gamma-glutamyl-L-lysyl-D-alanyl-D-alanine + UDP-N-acetyl-alpha-D-glucosamine(2-) | intracellular | 2.4.1.227 | MC28_2916 or MC28_3132 or MC28_3545 | -

Genes: MC28_4935, MC28_3136, MC28_3967, MC28_3134, MC28_1808, MC28_4934, MC28_4524, MC28_4570, MC28_3131, MC28_4333, MC28_0620, MC28_1903, MC28_4985, MC28_5407, MC28_2916, MC28_3132, MC28_3545, MC28_3135

Subsystem: Peptidoglycan biosynthesis